Pathway: Metabolic pathways - Pseudoglutamicibacter albus (part 1 of 3)
KEGG pathway palu01100
Organism: Pseudoglutamicibacter albus (Prokaryotes > Bacteria > Actinomycetota > Pseudoglutamicibacter)
Derived from the reference map by orthology, which does not show that the pathway is active here.
Only part of this genome's gene assignments is listed here.
Class: Pathway map

Valine/isoleucine biosynthesis, pyruvate => valine / 2-oxobutanoate => isoleucine (module M00019, complete in this genome)
Step 1: Pyruvate <=> (S)-2-Acetolactate. (S)-2-Acetolactate + CO2 <=> 2 Pyruvate (R00226, EC 2.2.1.6). Catalysed by acetolactate synthase I/II/III large subunit: CJ193_009365; acetolactate synthase I/III small subunit: ilvN (CJ193_009370).
Step 2: (S)-2-Acetolactate <=> 3-Hydroxy-3-methyl-2-oxobutanoic acid (R05071, EC 1.1.1.86). Catalysed by ketol-acid reductoisomerase: ilvC (CJ193_009375).
Step 3: 3-Hydroxy-3-methyl-2-oxobutanoic acid => (R)-2,3-Dihydroxy-3-methylbutanoate. (R)-2,3-Dihydroxy-3-methylbutanoate + NADP+ <=> 3-Hydroxy-3-methyl-2-oxobutanoic acid + NADPH + H+ (R04440, EC 1.1.1.86). Catalysed by ketol-acid reductoisomerase: ilvC.
* Alternative to steps 2-3: (S)-2-Acetolactate => (R)-2,3-Dihydroxy-3-methylbutanoate. (R)-2,3-Dihydroxy-3-methylbutanoate + NADP+ <=> (S)-2-Acetolactate + NADPH + H+ (R04439, EC 1.1.1.86). Catalysed by ketol-acid reductoisomerase: ilvC.
Step 4: (R)-2,3-Dihydroxy-3-methylbutanoate <=> 3-Methyl-2-oxobutanoic acid. (R)-2,3-Dihydroxy-3-methylbutanoate <=> 3-Methyl-2-oxobutanoic acid + H2O (R04441, EC 4.2.1.9). Catalysed by dihydroxy-acid dehydratase: ilvD (CJ193_009360).
Step 5: 3-Methyl-2-oxobutanoic acid <=> L-Valine. L-Valine + 2-Oxoglutarate <=> 3-Methyl-2-oxobutanoic acid + L-Glutamate (R01214, EC 2.6.1.42). Catalysed by branched-chain amino acid aminotransferase: CJ193_009415.
Step 6: New starting compound: 2-Oxobutanoate <=> (S)-2-Aceto-2-hydroxybutanoate. Pyruvate + 2-Oxobutanoate <=> (S)-2-Aceto-2-hydroxybutanoate + CO2 (R08648, EC 2.2.1.6). Catalysed by acetolactate synthase I/II/III large subunit: CJ193_009365; acetolactate synthase I/III small subunit: ilvN.
Step 7: (S)-2-Aceto-2-hydroxybutanoate <=> (R)-3-Hydroxy-3-methyl-2-oxopentanoate (R05069, EC 1.1.1.86). Catalysed by ketol-acid reductoisomerase: ilvC.
Step 8: (R)-3-Hydroxy-3-methyl-2-oxopentanoate => (R)-2,3-Dihydroxy-3-methylpentanoate. (R)-2,3-Dihydroxy-3-methylpentanoate + NADP+ <=> (R)-3-Hydroxy-3-methyl-2-oxopentanoate + NADPH + H+ (R05068, EC 1.1.1.86). Catalysed by ketol-acid reductoisomerase: ilvC.
Step 9: (R)-2,3-Dihydroxy-3-methylpentanoate <=> (S)-3-Methyl-2-oxopentanoic acid. (R)-2,3-Dihydroxy-3-methylpentanoate <=> (S)-3-Methyl-2-oxopentanoic acid + H2O (R05070, EC 4.2.1.9). Catalysed by dihydroxy-acid dehydratase: ilvD.
Step 10: (S)-3-Methyl-2-oxopentanoic acid <=> L-Isoleucine. L-Isoleucine + 2-Oxoglutarate <=> (S)-3-Methyl-2-oxopentanoic acid + L-Glutamate (R02199, EC 2.6.1.42). Catalysed by branched-chain amino acid aminotransferase: CJ193_009415.

De novo purine biosynthesis, PRPP + glutamine => IMP (module M00048, complete in this genome)
Step 1: 5-Phospho-alpha-D-ribose 1-diphosphate + L-Glutamine <=> 5-Phosphoribosylamine. 5-Phosphoribosylamine + Diphosphate + L-Glutamate <=> L-Glutamine + 5-Phospho-alpha-D-ribose 1-diphosphate + H2O (R01072, EC 2.4.2.14). Catalysed by amidophosphoribosyltransferase: purF (CJ193_006545).
Step 2: 5-Phosphoribosylamine <=> 5'-Phosphoribosylglycinamide. ATP + 5-Phosphoribosylamine + Glycine <=> ADP + Orthophosphate + 5'-Phosphoribosylglycinamide (R04144, EC 6.3.4.13). Catalysed by phosphoribosylamine---glycine ligase: purD (CJ193_006565).
Step 3: 5'-Phosphoribosylglycinamide <=> 5'-Phosphoribosyl-N-formylglycinamide. 10-Formyltetrahydrofolate + 5'-Phosphoribosylglycinamide <=> Tetrahydrofolate + 5'-Phosphoribosyl-N-formylglycinamide (R04325, EC 2.1.2.2). Catalysed by phosphoribosylglycinamide formyltransferase 1: purN (CJ193_003135).
Step 4: 5'-Phosphoribosyl-N-formylglycinamide <=> 2-(Formamido)-N1-(5'-phosphoribosyl)acetamidine. ATP + 5'-Phosphoribosyl-N-formylglycinamide + L-Glutamine + H2O <=> ADP + Orthophosphate + 2-(Formamido)-N1-(5'-phosphoribosyl)acetamidine + L-Glutamate (R04463, EC 6.3.5.3). Catalysed by phosphoribosylformylglycinamidine synthase subunit PurS: purS (CJ193_004405); phosphoribosylformylglycinamidine synthase subunit PurQ / glutaminase: purQ (CJ193_004410); phosphoribosylformylglycinamidine synthase subunit PurL: purL (CJ193_004415).
Step 5: 2-(Formamido)-N1-(5'-phosphoribosyl)acetamidine <=> Aminoimidazole ribotide. ATP + 2-(Formamido)-N1-(5'-phosphoribosyl)acetamidine <=> ADP + Orthophosphate + Aminoimidazole ribotide (R04208, EC 6.3.3.1). Catalysed by phosphoribosylformylglycinamidine cyclo-ligase: purM (CJ193_006540).
Step 6: Aminoimidazole ribotide <=> 5-Carboxyamino-1-(5-phospho-D-ribosyl)imidazole. ATP + Aminoimidazole ribotide + HCO3- <=> ADP + Orthophosphate + 5-Carboxyamino-1-(5-phospho-D-ribosyl)imidazole (R07404, EC 6.3.4.18). Catalysed by 5-(carboxyamino)imidazole ribonucleotide synthase: CJ193_002890.
Step 7: 5-Carboxyamino-1-(5-phospho-D-ribosyl)imidazole <=> 1-(5-Phospho-D-ribosyl)-5-amino-4-imidazolecarboxylate (R07405, EC 5.4.99.18). Catalysed by 5-(carboxyamino)imidazole ribonucleotide mutase: purE (CJ193_002895).
Step 8: 1-(5-Phospho-D-ribosyl)-5-amino-4-imidazolecarboxylate <=> 1-(5'-Phosphoribosyl)-5-amino-4-(N-succinocarboxamide)-imidazole. ATP + 1-(5-Phospho-D-ribosyl)-5-amino-4-imidazolecarboxylate + L-Aspartate <=> ADP + Orthophosphate + 1-(5'-Phosphoribosyl)-5-amino-4-(N-succinocarboxamide)-imidazole (R04591, EC 6.3.2.6). Catalysed by phosphoribosylaminoimidazole-succinocarboxamide synthase: CJ193_006570.
Step 9: 1-(5'-Phosphoribosyl)-5-amino-4-(N-succinocarboxamide)-imidazole <=> 1-(5'-Phosphoribosyl)-5-amino-4-imidazolecarboxamide. 1-(5'-Phosphoribosyl)-5-amino-4-(N-succinocarboxamide)-imidazole <=> Fumarate + 1-(5'-Phosphoribosyl)-5-amino-4-imidazolecarboxamide (R04559, EC 4.3.2.2). Catalysed by adenylosuccinate lyase: purB (CJ193_005955).
Step 10: 1-(5'-Phosphoribosyl)-5-amino-4-imidazolecarboxamide <=> 1-(5'-Phosphoribosyl)-5-formamido-4-imidazolecarboxamide. 10-Formyltetrahydrofolate + 1-(5'-Phosphoribosyl)-5-amino-4-imidazolecarboxamide <=> Tetrahydrofolate + 1-(5'-Phosphoribosyl)-5-formamido-4-imidazolecarboxamide (R04560, EC 2.1.2.3). Catalysed by phosphoribosylaminoimidazolecarboxamide formyltransferase / IMP cyclohydrolase: purH (CJ193_003130).
Step 11: 1-(5'-Phosphoribosyl)-5-formamido-4-imidazolecarboxamide <=> IMP. IMP + H2O <=> 1-(5'-Phosphoribosyl)-5-formamido-4-imidazolecarboxamide (R01127, EC 3.5.4.10). Catalysed by phosphoribosylaminoimidazolecarboxamide formyltransferase / IMP cyclohydrolase: purH.

Histidine biosynthesis, PRPP => histidine (module M00026, complete in this genome)
Step 1: 5-Phospho-alpha-D-ribose 1-diphosphate <=> 1-(5-Phospho-D-ribosyl)-ATP. 1-(5-Phospho-D-ribosyl)-ATP + Diphosphate <=> ATP + 5-Phospho-alpha-D-ribose 1-diphosphate (R01071, EC 2.4.2.17). Catalysed by ATP phosphoribosyltransferase: hisG (CJ193_001595).
Step 2: 1-(5-Phospho-D-ribosyl)-ATP <=> Phosphoribosyl-AMP. 1-(5-Phospho-D-ribosyl)-ATP + H2O <=> Phosphoribosyl-AMP + Diphosphate (R04035, EC 3.6.1.31). Catalysed by phosphoribosyl-ATP pyrophosphohydrolase: CJ193_001600.
Step 3: Phosphoribosyl-AMP <=> 5-(5-Phospho-D-ribosylaminoformimino)-1-(5-phosphoribosyl)-imidazole-4-carboxamide. Phosphoribosyl-AMP + H2O <=> 5-(5-Phospho-D-ribosylaminoformimino)-1-(5-phosphoribosyl)-imidazole-4-carboxamide (R04037, EC 3.5.4.19). Catalysed by phosphoribosyl-AMP cyclohydrolase: hisI (CJ193_001580).
Step 4: 5-(5-Phospho-D-ribosylaminoformimino)-1-(5-phosphoribosyl)-imidazole-4-carboxamide <=> N-(5'-Phospho-D-1'-ribulosylformimino)-5-amino-1-(5''-phospho-D-ribosyl)-4-imidazolecarboxamide (R04640, EC 5.3.1.16). Catalysed by phosphoribosyl isomerase A: priA (CJ193_002190).
Step 5: N-(5'-Phospho-D-1'-ribulosylformimino)-5-amino-1-(5''-phospho-D-ribosyl)-4-imidazolecarboxamide <=> D-erythro-1-(Imidazol-4-yl)glycerol 3-phosphate. N-(5'-Phospho-D-1'-ribulosylformimino)-5-amino-1-(5''-phospho-D-ribosyl)-4-imidazolecarboxamide + L-Glutamine <=> D-erythro-1-(Imidazol-4-yl)glycerol 3-phosphate + 1-(5'-Phosphoribosyl)-5-amino-4-imidazolecarboxamide + L-Glutamate (R04558, EC 4.3.2.10). Catalysed by imidazole glycerol-phosphate synthase subunit HisF: hisF (CJ193_001590); imidazole glycerol-phosphate synthase subunit HisH: hisH (CJ193_002200).
Step 6: D-erythro-1-(Imidazol-4-yl)glycerol 3-phosphate <=> 3-(Imidazol-4-yl)-2-oxopropyl phosphate. D-erythro-1-(Imidazol-4-yl)glycerol 3-phosphate <=> 3-(Imidazol-4-yl)-2-oxopropyl phosphate + H2O (R03457, EC 4.2.1.19). Catalysed by imidazoleglycerol-phosphate dehydratase: hisB (CJ193_002205).
Step 7: 3-(Imidazol-4-yl)-2-oxopropyl phosphate <=> L-Histidinol phosphate. Reaction R03243.
Step 8: L-Histidinol phosphate <=> L-Histidinol. L-Histidinol phosphate + H2O <=> L-Histidinol + Orthophosphate (R03013, EC 3.1.3.15). Catalysed by histidinol-phosphatase: hisN (CJ193_009005).
Step 9: L-Histidinol <=> L-Histidinal. L-Histidinol + NAD+ <=> L-Histidinal + NADH + H+ (R03012, EC 1.1.1.23). Catalysed by histidinol dehydrogenase: hisD (CJ193_008635).
Step 10: L-Histidinal <=> L-Histidine. L-Histidinal + H2O + NAD+ <=> L-Histidine + NADH + H+ (R01163, EC 1.1.1.23). Catalysed by histidinol dehydrogenase: hisD.

Deoxyribonucleotide biosynthesis, ADP/GDP/CDP/UDP => dATP/dGTP/dCTP/dUTP (module M00053, complete in this genome)
Step 1: ADP <=> dADP. dADP + Thioredoxin disulfide + H2O <=> Thioredoxin + ADP (R02017, EC 1.17.4.1). Catalysed by ribonucleoside-diphosphate reductase alpha chain: nrdE (CJ193_000515), nrdE (CJ193_006355); ribonucleoside-diphosphate reductase beta chain: nrdF (CJ193_000520), nrdF (CJ193_006360).
Step 2: dADP <=> dATP. ATP + dADP <=> ADP + dATP (R01137, EC 2.7.4.6). Catalysed by nucleoside-diphosphate kinase: ndk (CJ193_000445).
Step 3: New starting compound: GDP <=> dGDP. dGDP + Thioredoxin disulfide + H2O <=> GDP + Thioredoxin (R02019, EC 1.17.4.1). Catalysed by ribonucleoside-diphosphate reductase alpha chain: nrdE; ribonucleoside-diphosphate reductase beta chain: nrdF.
Step 4: dGDP <=> dGTP. ATP + dGDP <=> ADP + dGTP (R01857, EC 2.7.4.6). Catalysed by nucleoside-diphosphate kinase: ndk.
Step 5: New starting compound: CDP <=> dCDP. dCDP + Thioredoxin disulfide + H2O <=> Thioredoxin + CDP (R02024, EC 1.17.4.1). Catalysed by ribonucleoside-diphosphate reductase alpha chain: nrdE; ribonucleoside-diphosphate reductase beta chain: nrdF.
Step 6: dCDP <=> dCTP. ATP + dCDP <=> ADP + dCTP (R02326, EC 2.7.4.6). Catalysed by nucleoside-diphosphate kinase: ndk.
Step 7: New starting compound: UDP <=> dUDP. dUDP + Thioredoxin disulfide + H2O <=> Thioredoxin + UDP (R02018, EC 1.17.4.1). Catalysed by ribonucleoside-diphosphate reductase alpha chain: nrdE; ribonucleoside-diphosphate reductase beta chain: nrdF.
Step 8: dUDP <=> dUTP. ATP + dUDP <=> ADP + dUTP (R02331, EC 2.7.4.6). Catalysed by nucleoside-diphosphate kinase: ndk.

Gluconeogenesis, oxaloacetate => fructose-6P (module M00003, complete in this genome)
Step 1: Oxaloacetate <=> Phosphoenolpyruvate. GTP + Oxaloacetate <=> GDP + Phosphoenolpyruvate + CO2 (R00431, EC 4.1.1.32). Catalysed by phosphoenolpyruvate carboxykinase (GTP): CJ193_003615. Alternatively: ITP + Oxaloacetate <=> IDP + Phosphoenolpyruvate + CO2 (R00726, EC 4.1.1.32). Catalysed by phosphoenolpyruvate carboxykinase (GTP): CJ193_003615.
Step 2: Phosphoenolpyruvate <=> 2-Phospho-D-glycerate. 2-Phospho-D-glycerate <=> Phosphoenolpyruvate + H2O (R00658, EC 4.2.1.11). Catalysed by enolase 1/2/3: eno (CJ193_003010).
Step 3: 2-Phospho-D-glycerate <=> 3-Phospho-D-glycerate (R01518, EC 5.4.2.11). Catalysed by 2,3-bisphosphoglycerate-dependent phosphoglycerate mutase: CJ193_003455.
Step 4: 3-Phospho-D-glycerate <=> 3-Phospho-D-glyceroyl phosphate. Reaction R01512.
Step 5: 3-Phospho-D-glyceroyl phosphate <=> D-Glyceraldehyde 3-phosphate. Reaction R01061 or R01063.
Step 6: D-Glyceraldehyde 3-phosphate <=> Glycerone phosphate (R01015, EC 5.3.1.1). Catalysed by triosephosphate isomerase (TIM): tpiA (CJ193_001305).
Step 7: Glycerone phosphate + D-Glyceraldehyde 3-phosphate <=> D-Fructose 1,6-bisphosphate. D-Fructose 1,6-bisphosphate <=> Glycerone phosphate + D-Glyceraldehyde 3-phosphate (R01068, EC 4.1.2.13). Catalysed by fructose-bisphosphate aldolase, class II: fbaA (CJ193_004505).
Step 8: D-Fructose 1,6-bisphosphate <=> D-Fructose 6-phosphate. D-Fructose 1,6-bisphosphate + H2O <=> D-Fructose 6-phosphate + Orthophosphate (R00762, EC 3.1.3.11). Catalysed by fructose-1,6-bisphosphatase II: glpX (CJ193_002910).

Lysine biosynthesis, DAP dehydrogenase pathway, aspartate => lysine (module M00526, complete in this genome)
Step 1: L-Aspartate <=> 4-Phospho-L-aspartate. ATP + L-Aspartate <=> ADP + 4-Phospho-L-aspartate (R00480, EC 2.7.2.4). Catalysed by aspartate kinase: CJ193_004375.
Step 2: 4-Phospho-L-aspartate <=> L-Aspartate 4-semialdehyde. L-Aspartate 4-semialdehyde + Orthophosphate + NADP+ <=> 4-Phospho-L-aspartate + NADPH + H+ (R02291, EC 1.2.1.11). Catalysed by aspartate-semialdehyde dehydrogenase: asd (CJ193_007100).
Step 3: L-Aspartate 4-semialdehyde <=> (2S,4S)-4-Hydroxy-2,3,4,5-tetrahydrodipicolinate. L-Aspartate 4-semialdehyde + Pyruvate <=> (2S,4S)-4-Hydroxy-2,3,4,5-tetrahydrodipicolinate + H2O (R10147, EC 4.3.3.7). Catalysed by 4-hydroxy-tetrahydrodipicolinate synthase: dapA (CJ193_002305).
Step 4: (2S,4S)-4-Hydroxy-2,3,4,5-tetrahydrodipicolinate <=> 2,3,4,5-Tetrahydrodipicolinate. 2,3,4,5-Tetrahydrodipicolinate + NAD+ + H2O <=> (2S,4S)-4-Hydroxy-2,3,4,5-tetrahydrodipicolinate + NADH + H+ (R04198, EC 1.17.1.8). Catalysed by 4-hydroxy-tetrahydrodipicolinate reductase: dapB (CJ193_002315). Alternatively: 2,3,4,5-Tetrahydrodipicolinate + NADP+ + H2O <=> (2S,4S)-4-Hydroxy-2,3,4,5-tetrahydrodipicolinate + NADPH + H+ (R04199, EC 1.17.1.8). Catalysed by 4-hydroxy-tetrahydrodipicolinate reductase: dapB.
Step 5: 2,3,4,5-Tetrahydrodipicolinate <=> L-2-Amino-6-oxoheptanedioate. L-2-Amino-6-oxoheptanedioate <=> 2,3,4,5-Tetrahydrodipicolinate + H2O (R04336). Non-enzymatic.
Step 6: L-2-Amino-6-oxoheptanedioate <=> meso-2,6-Diaminoheptanedioate. Reaction R02755.
Step 7: meso-2,6-Diaminoheptanedioate <=> L-Lysine. meso-2,6-Diaminoheptanedioate <=> L-Lysine + CO2 (R00451, EC 4.1.1.20). Catalysed by diaminopimelate decarboxylase: lysA (CJ193_009105).

Threonine biosynthesis, aspartate => homoserine => threonine (module M00018, complete in this genome)
Step 1: L-Aspartate <=> 4-Phospho-L-aspartate. Reaction R00480 (CJ193_004375), as in step 1 of module M00526.
Step 2: 4-Phospho-L-aspartate <=> L-Aspartate 4-semialdehyde. Reaction R02291 (asd), as in step 2 of module M00526.
Step 3: L-Aspartate 4-semialdehyde <=> L-Homoserine. L-Homoserine + NAD+ <=> L-Aspartate 4-semialdehyde + NADH + H+ (R01773, EC 1.1.1.3). Catalysed by homoserine dehydrogenase: CJ193_009110. Alternatively: L-Homoserine + NADP+ <=> L-Aspartate 4-semialdehyde + NADPH + H+ (R01775, EC 1.1.1.3). Catalysed by homoserine dehydrogenase: CJ193_009110.
Step 4: L-Homoserine <=> O-Phospho-L-homoserine. ATP + L-Homoserine <=> ADP + O-Phospho-L-homoserine (R01771, EC 2.7.1.39). Catalysed by homoserine kinase: thrB (CJ193_009120).
Step 5: O-Phospho-L-homoserine <=> L-Threonine. O-Phospho-L-homoserine + H2O <=> L-Threonine + Orthophosphate (R01466, EC 4.2.3.1). Catalysed by threonine synthase: thrC (CJ193_009115).

Coenzyme A biosynthesis, pantothenate => CoA (module M00120, complete in this genome)
Step 1: Pantothenate <=> D-4'-Phosphopantothenate. ATP + Pantothenate <=> ADP + D-4'-Phosphopantothenate (R03018, EC 2.7.1.33). Catalysed by type I pantothenate kinase: coaA (CJ193_007450).
Step 2: D-4'-Phosphopantothenate <=> (R)-4'-Phosphopantothenoyl-L-cysteine. CTP + D-4'-Phosphopantothenate + L-Cysteine <=> CMP + Diphosphate + (R)-4'-Phosphopantothenoyl-L-cysteine (R04231, EC 6.3.2.5). Catalysed by phosphopantothenoylcysteine decarboxylase / phosphopantothenate---cysteine ligase: coaBC (CJ193_000755).
Step 3: (R)-4'-Phosphopantothenoyl-L-cysteine <=> Pantetheine 4'-phosphate. (R)-4'-Phosphopantothenoyl-L-cysteine <=> Pantetheine 4'-phosphate + CO2 (R03269, EC 4.1.1.36). Catalysed by phosphopantothenoylcysteine decarboxylase / phosphopantothenate---cysteine ligase: coaBC.
Step 4: Pantetheine 4'-phosphate <=> Dephospho-CoA. ATP + Pantetheine 4'-phosphate <=> Diphosphate + Dephospho-CoA (R03035, EC 2.7.7.3). Catalysed by pantetheine-phosphate adenylyltransferase: coaD (CJ193_009550).
Step 5: Dephospho-CoA <=> CoA. ATP + Dephospho-CoA <=> ADP + CoA (R00130, EC 2.7.1.24). Catalysed by dephospho-CoA kinase: coaE (CJ193_001430).

Pyrimidine deoxyribonucleotide biosynthesis, UDP => dTTP (module M00938, complete in this genome)
Step 1: UDP <=> dUDP. Reaction R02018 (nrdE, nrdF), as in step 7 of module M00053.
Step 2: dUDP <=> dUTP. Reaction R02331 (ndk), as in step 8 of module M00053.
Step 3: dUTP <=> dUMP. dUTP + H2O <=> dUMP + Diphosphate (R02100, EC 3.6.1.23). Catalysed by dUTP diphosphatase: dut (CJ193_008820).
Step 4: dUMP <=> dTMP. Reaction R02101 or R06613.
Step 5: dTMP <=> dTDP. ATP + dTMP <=> ADP + dTDP (R02094, EC 2.7.4.9). Catalysed by dTMP kinase: tmk (CJ193_003465).
Step 6: dTDP <=> dTTP. ATP + dTDP <=> ADP + dTTP (R02093, EC 2.7.4.6). Catalysed by nucleoside-diphosphate kinase: ndk.

UDP-MurNAc biosynthesis, Fru-6P => UDP-MurNAc (module M00995, complete in this genome)
Step 1: D-Fructose 6-phosphate <=> D-Glucosamine 6-phosphate. L-Glutamine + D-Fructose 6-phosphate <=> L-Glutamate + D-Glucosamine 6-phosphate (R00768, EC 2.6.1.16). Catalysed by glutamine---fructose-6-phosphate transaminase (isomerizing): glmS (CJ193_007455).
Step 2: D-Glucosamine 6-phosphate <=> alpha-D-Glucosamine 1-phosphate. alpha-D-Glucosamine 1-phosphate <=> D-Glucosamine 6-phosphate (R02060, EC 5.4.2.10). Catalysed by phosphoglucosamine mutase: glmM (CJ193_007440).
Step 3: alpha-D-Glucosamine 1-phosphate <=> N-Acetyl-alpha-D-glucosamine 1-phosphate. Acetyl-CoA + alpha-D-Glucosamine 1-phosphate <=> CoA + N-Acetyl-alpha-D-glucosamine 1-phosphate (R05332, EC 2.3.1.157). Catalysed by bifunctional UDP-N-acetylglucosamine pyrophosphorylase / glucosamine-1-phosphate N-acetyltransferase: glmU (CJ193_002790).
Step 4: N-Acetyl-alpha-D-glucosamine 1-phosphate <=> UDP-N-acetyl-alpha-D-glucosamine. UTP + N-Acetyl-alpha-D-glucosamine 1-phosphate <=> Diphosphate + UDP-N-acetyl-alpha-D-glucosamine (R00416, EC 2.7.7.23). Catalysed by bifunctional UDP-N-acetylglucosamine pyrophosphorylase / glucosamine-1-phosphate N-acetyltransferase: glmU.
Step 5: UDP-N-acetyl-alpha-D-glucosamine <=> UDP-N-acetyl-3-(1-carboxyvinyl)-D-glucosamine. Phosphoenolpyruvate + UDP-N-acetyl-alpha-D-glucosamine <=> UDP-N-acetyl-3-(1-carboxyvinyl)-D-glucosamine + Orthophosphate (R00660, EC 2.5.1.7). Catalysed by UDP-N-acetylglucosamine 1-carboxyvinyltransferase: murA (CJ193_009495).
Step 6: UDP-N-acetyl-3-(1-carboxyvinyl)-D-glucosamine <=> UDP-N-acetylmuramate. Reaction R03191 or R03192.

Ornithine biosynthesis, glutamate => ornithine (module M00028, complete in this genome)
Step 1: L-Glutamate <=> N-Acetyl-L-glutamate. Acetyl-CoA + L-Glutamate <=> CoA + N-Acetyl-L-glutamate (R00259, EC 2.3.1.1). Catalysed by glutamate N-acetyltransferase / amino-acid N-acetyltransferase: argJ (CJ193_002120).
Step 2: N-Acetyl-L-glutamate <=> N-Acetyl-L-glutamate 5-phosphate. ATP + N-Acetyl-L-glutamate <=> ADP + N-Acetyl-L-glutamate 5-phosphate (R02649, EC 2.7.2.8). Catalysed by acetylglutamate kinase: argB (CJ193_002115).
Step 3: N-Acetyl-L-glutamate 5-phosphate <=> N-Acetyl-L-glutamate 5-semialdehyde. N-Acetyl-L-glutamate 5-semialdehyde + Orthophosphate + NADP+ <=> N-Acetyl-L-glutamate 5-phosphate + NADPH + H+ (R03443, EC 1.2.1.38). Catalysed by N-acetyl-gamma-glutamyl-phosphate reductase: argC (CJ193_002125).
Step 4: N-Acetyl-L-glutamate 5-semialdehyde <=> N-Acetylornithine. Reaction R02283.
Step 5: N-Acetylornithine <=> L-Ornithine. N-Acetylornithine + L-Glutamate <=> L-Ornithine + N-Acetyl-L-glutamate (R02282, EC 2.3.1.35). Catalysed by glutamate N-acetyltransferase / amino-acid N-acetyltransferase: argJ.

Citrate cycle, first carbon oxidation, oxaloacetate => 2-oxoglutarate (module M00010, complete in this genome)
Step 1: Oxaloacetate + Acetyl-CoA <=> Citrate. Citrate + CoA <=> Acetyl-CoA + H2O + Oxaloacetate (R00351, EC 2.3.3.5). Catalysed by 2-methylcitrate synthase: CJ193_003220.
Step 2: Citrate <=> Isocitrate. Citrate <=> cis-Aconitate + H2O (R01325, EC 4.2.1.3). Catalysed by aconitate hydratase A / 2-methylisocitrate dehydratase: acnA (CJ193_008855). Then: Isocitrate <=> cis-Aconitate + H2O (R01900, EC 4.2.1.3). Catalysed by aconitate hydratase A / 2-methylisocitrate dehydratase: acnA. Alternatively: Citrate <=> Isocitrate (R01324, EC 4.2.1.3). Catalysed by aconitate hydratase A / 2-methylisocitrate dehydratase: acnA.
Step 3: Isocitrate <=> 2-Oxoglutarate. Reaction R01899 then R00268 or R00267 or R00709.

Pentose phosphate pathway, non-oxidative phase, fructose-6P => ribose-5P (module M00007, complete in this genome)
Step 1: D-Fructose 6-phosphate + D-Glyceraldehyde 3-phosphate <=> D-Erythrose 4-phosphate + D-Xylulose 5-phosphate (R01067, EC 2.2.1.1). Catalysed by transketolase: tkt (CJ193_001285).
Step 2: D-Erythrose 4-phosphate + D-Fructose 6-phosphate <=> Sedoheptulose 7-phosphate + D-Glyceraldehyde 3-phosphate. Sedoheptulose 7-phosphate + D-Glyceraldehyde 3-phosphate <=> D-Erythrose 4-phosphate + D-Fructose 6-phosphate (R08575, EC 2.2.1.2). Catalysed by transaldolase: tal (CJ193_001290).
Step 3: Sedoheptulose 7-phosphate + D-Glyceraldehyde 3-phosphate <=> D-Ribose 5-phosphate + D-Xylulose 5-phosphate (R01641, EC 2.2.1.1). Catalysed by transketolase: tkt.
Step 4: D-Xylulose 5-phosphate <=> D-Ribulose 5-phosphate. D-Ribulose 5-phosphate <=> D-Xylulose 5-phosphate (R01529, EC 5.1.3.1). Catalysed by ribulose-phosphate 3-epimerase: rpe (CJ193_001610).
Step 5: D-Ribulose 5-phosphate <=> D-Ribose 5-phosphate. Reaction R01056.

Glycine cleavage system (module M00621, complete in this genome)
Step 1: Glycine + Lipoylprotein <=> [Protein]-S8-aminomethyldihydrolipoyllysine + CO2 (R03425, EC 1.4.4.2). Catalysed by glycine cleavage system P protein (glycine dehydrogenase): gcvP (CJ193_006265).
Step 2: [Protein]-S8-aminomethyldihydrolipoyllysine + Tetrahydrofolate <=> Dihydrolipoylprotein + 5,10-Methylenetetrahydrofolate + Ammonia (R04125, EC 2.1.2.10). Catalysed by glycine cleavage system T protein (aminomethyltransferase): gcvT (CJ193_006270).
Step 3: Dihydrolipoylprotein <=> Lipoylprotein. Dihydrolipoylprotein + NAD+ <=> Lipoylprotein + NADH + H+ (R03815, EC 1.8.1.4). Catalysed by dihydrolipoyl dehydrogenase: lpdA (CJ193_008715).
Step 4: From the substrate of step 2: Glycine + Tetrahydrofolate <=> Ammonia + 5,10-Methylenetetrahydrofolate. Glycine + Tetrahydrofolate + NAD+ <=> 5,10-Methylenetetrahydrofolate + Ammonia + CO2 + NADH + H+ (R01221, EC 1.4.1.27). Catalysed by glycine cleavage system P protein (glycine dehydrogenase): gcvP; dihydrolipoyl dehydrogenase: lpdA; glycine cleavage system T protein (aminomethyltransferase): gcvT; glycine cleavage system H protein: gcvH (CJ193_006275).

Lipoic acid biosynthesis, plants and bacteria, octanoyl-ACP => dihydrolipoyl-E2/H (module M00881, complete in this genome)
Step 1: Octanoyl-[acp] <=> [Lipoyl-carrier protein E2]-N6-octanoyl-L-lysine. Octanoyl-[acp] + Lipoyl-carrier protein E2 <=> [Lipoyl-carrier protein E2]-N6-octanoyl-L-lysine + Acyl-carrier protein (R12427, EC 2.3.1.181). Catalysed by lipoyl(octanoyl) transferase: lipB (CJ193_008695).
Step 2: [Lipoyl-carrier protein E2]-N6-octanoyl-L-lysine <=> Enzyme N6-(dihydrolipoyl)lysine. [Lipoyl-carrier protein E2]-N6-octanoyl-L-lysine + [Fe-S] cluster scaffold protein carrying a [4Fe-4S]2+ cluster + 2 S-Adenosyl-L-methionine + 2 Reduced [2Fe-2S] ferredoxin + 8 H+ <=> Enzyme N6-(dihydrolipoyl)lysine + [Fe-S] cluster scaffold protein + 2 Hydrogen sulfide + 4 Fe2+ + 2 L-Methionine + 2 5'-Deoxyadenosine + 2 Oxidized [2Fe-2S] ferredoxin (R12423, EC 2.8.1.8). Catalysed by lipoyl synthase: lipA (CJ193_008690).
Step 3: From the substrate of step 1: Octanoyl-[acp] <=> [Glycine cleavage system H]-N6-octanoyl-L-lysine. Octanoyl-[acp] + Glycine cleavage system H <=> [Glycine cleavage system H]-N6-octanoyl-L-lysine + Acyl-carrier protein (R12428, EC 2.3.1.181). Catalysed by lipoyl(octanoyl) transferase: lipB.
Step 4: [Glycine cleavage system H]-N6-octanoyl-L-lysine <=> Dihydrolipoylprotein. [Glycine cleavage system H]-N6-octanoyl-L-lysine + [Fe-S] cluster scaffold protein carrying a [4Fe-4S]2+ cluster + 2 S-Adenosyl-L-methionine + 2 Reduced [2Fe-2S] ferredoxin + 8 H+ <=> Dihydrolipoylprotein + [Fe-S] cluster scaffold protein + 2 Hydrogen sulfide + 4 Fe2+ + 2 L-Methionine + 2 5'-Deoxyadenosine + 2 Oxidized [2Fe-2S] ferredoxin (R12424, EC 2.8.1.8). Catalysed by lipoyl synthase: lipA.

Serine biosynthesis, glycerate-3P => serine (module M00020, complete in this genome)
Step 1: 3-Phospho-D-glycerate <=> 3-Phosphonooxypyruvate. 3-Phospho-D-glycerate + NAD+ <=> 3-Phosphonooxypyruvate + NADH + H+ (R01513, EC 1.1.1.95). Catalysed by D-3-phosphoglycerate dehydrogenase / 2-oxoglutarate reductase: serA (CJ193_009380).
Step 2: 3-Phosphonooxypyruvate <=> O-Phospho-L-serine. O-Phospho-L-serine + 2-Oxoglutarate <=> 3-Phosphonooxypyruvate + L-Glutamate (R04173, EC 2.6.1.52). Catalysed by phosphoserine aminotransferase: serC (CJ193_003285).
Step 3: O-Phospho-L-serine <=> L-Serine. O-Phospho-L-serine + H2O <=> L-Serine + Orthophosphate (R00582, EC 3.1.3.3). Catalysed by phosphoserine phosphatase: serB (CJ193_001200).

Histidine degradation, histidine => N-formiminoglutamate => glutamate (module M00045, complete in this genome)
Step 1: L-Histidine <=> Urocanate. L-Histidine <=> Urocanate + Ammonia (R01168, EC 4.3.1.3). Catalysed by histidine ammonia-lyase: hutH (CJ193_002520).
Step 2: Urocanate <=> 4-Imidazolone-5-propanoate. Reaction R02914.
Step 3: 4-Imidazolone-5-propanoate <=> N-Formimino-L-glutamate. 4-Imidazolone-5-propanoate + H2O <=> N-Formimino-L-glutamate (R02288, EC 3.5.2.7). Catalysed by imidazolonepropionase: hutI (CJ193_002515).
Step 4: N-Formimino-L-glutamate <=> N-Formyl-L-glutamate. Reaction R02286.
Step 5: N-Formyl-L-glutamate <=> L-Glutamate. Reaction R00525.
* Alternative to steps 4-5: N-Formimino-L-glutamate <=> L-Glutamate. N-Formimino-L-glutamate + H2O <=> L-Glutamate + Formamide (R02285, EC 3.5.3.8). Catalysed by formiminoglutamase: hutG (CJ193_005630).

Leucine biosynthesis, 2-oxoisovalerate => 2-oxoisocaproate (module M00432, complete in this genome)
Step 1: 3-Methyl-2-oxobutanoic acid + Acetyl-CoA <=> alpha-Isopropylmalate. alpha-Isopropylmalate + CoA <=> Acetyl-CoA + 3-Methyl-2-oxobutanoic acid + H2O (R01213, EC 2.3.3.13). Catalysed by 2-isopropylmalate synthase: leuA (CJ193_000895).
Step 2: alpha-Isopropylmalate => (2R,3S)-3-Isopropylmalate. alpha-Isopropylmalate <=> 2-Isopropylmaleate + H2O (R03968, EC 4.2.1.33). Catalysed by 3-isopropylmalate/(R)-2-methylmalate dehydratase large subunit: leuC (CJ193_009455); 3-isopropylmalate/(R)-2-methylmalate dehydratase small subunit: leuD (CJ193_009460). Then: (2R,3S)-3-Isopropylmalate <=> 2-Isopropylmaleate + H2O (R04001, EC 4.2.1.33). Catalysed by 3-isopropylmalate/(R)-2-methylmalate dehydratase large subunit: leuC; 3-isopropylmalate/(R)-2-methylmalate dehydratase small subunit: leuD.
Step 3: (2R,3S)-3-Isopropylmalate <=> 4-Methyl-2-oxopentanoate. Reaction R04426 then R01652.

Arginine biosynthesis, ornithine => arginine (module M00844, complete in this genome)
Step 1: Carbamoyl phosphate + L-Ornithine <=> L-Citrulline. Carbamoyl phosphate + L-Ornithine <=> Orthophosphate + L-Citrulline (R01398, EC 2.1.3.3). Catalysed by ornithine carbamoyltransferase: argF (CJ193_002105).
Step 2: L-Citrulline + L-Aspartate <=> N-(L-Arginino)succinate. ATP + L-Citrulline + L-Aspartate <=> AMP + Diphosphate + N-(L-Arginino)succinate (R01954, EC 6.3.4.5). Catalysed by argininosuccinate synthase: argG (CJ193_001950).
Step 3: N-(L-Arginino)succinate <=> L-Arginine + Fumarate. N-(L-Arginino)succinate <=> Fumarate + L-Arginine (R01086, EC 4.3.2.1). Catalysed by argininosuccinate lyase: argH (CJ193_002090).

GDP-Man biosynthesis, Fru-6P => GDP-Man (module M01000, complete in this genome)
Step 1: D-Fructose 6-phosphate <=> D-Mannose 6-phosphate. D-Mannose 6-phosphate <=> D-Fructose 6-phosphate (R00772, EC 5.3.1.8). Catalysed by mannose-6-phosphate isomerase: manA (CJ193_002905).
Step 2: D-Mannose 6-phosphate <=> D-Mannose 1-phosphate (R01818, EC 5.4.2.8). Catalysed by phosphomannomutase: CJ193_003605.
Step 3: D-Mannose 1-phosphate <=> GDP-mannose. GTP + D-Mannose 1-phosphate <=> Diphosphate + GDP-mannose (R00885, EC 2.7.7.13). Catalysed by mannose-1-phosphate guanylyltransferase: CJ193_003030.

Cysteine biosynthesis, serine => cysteine (module M00021, complete in this genome)
Step 1: L-Serine <=> O-Acetyl-L-serine. L-Serine + Acetyl-CoA <=> O-Acetyl-L-serine + CoA (R00586, EC 2.3.1.30). Catalysed by serine O-acetyltransferase: cysE (CJ193_000260).
Step 2: O-Acetyl-L-serine + Hydrogen sulfide <=> L-Cysteine. O-Acetyl-L-serine + Hydrogen sulfide <=> L-Cysteine + Acetate (R00897, EC 2.5.1.47). Catalysed by cysteine synthase: cysK (CJ193_000265).

Adenine ribonucleotide biosynthesis, IMP => ADP,ATP (module M00049, complete in this genome)
Step 1: IMP <=> N6-(1,2-Dicarboxyethyl)-AMP. Reaction R01135.
Step 2: N6-(1,2-Dicarboxyethyl)-AMP <=> AMP. N6-(1,2-Dicarboxyethyl)-AMP <=> Fumarate + AMP (R01083, EC 4.3.2.2). Catalysed by adenylosuccinate lyase: purB.
Step 3: AMP => ADP. Reaction R00127 or R00333.
Step 4: ADP <=> ATP. ATP + NDP <=> ADP + Nucleoside triphosphate (R00331, EC 2.7.4.6). Catalysed by nucleoside-diphosphate kinase: ndk.

Proline biosynthesis, glutamate => proline (module M00015, complete in this genome)
Step 1: L-Glutamate <=> L-Glutamyl 5-phosphate. ATP + L-Glutamate <=> ADP + L-Glutamyl 5-phosphate (R00239, EC 2.7.2.11). Catalysed by glutamate 5-kinase: proB (CJ193_000475).
Step 2: L-Glutamyl 5-phosphate <=> L-Glutamate 5-semialdehyde. Reaction R03313.
Step 3: L-Glutamate 5-semialdehyde <=> (S)-1-Pyrroline-5-carboxylate. L-Glutamate 5-semialdehyde <=> (S)-1-Pyrroline-5-carboxylate + H2O (R03314). Non-enzymatic.
Step 4: (S)-1-Pyrroline-5-carboxylate <=> L-Proline. L-Proline + NADP+ <=> (S)-1-Pyrroline-5-carboxylate + NADPH + H+ (R01251, EC 1.5.1.2). Catalysed by pyrroline-5-carboxylate reductase: proC (CJ193_006695).

Pentose phosphate pathway (Pentose phosphate cycle) (module M00004, partly present)
Step 1: beta-D-Glucose 6-phosphate <=> D-Glucono-1,5-lactone 6-phosphate. Reaction R02736 or R10907.
